Fatty acid biosynthesis in Bacillus cereus BAG4X2 1
Subsystem of AGORA2 Bacillus cereus BAG4X2 1, a genome-scale metabolic model of Bacillus cereus BAG4X2 1, version 2.01. It holds 3 reactions and 2 genes.

- 3-Hydroxy-OPC4-CoA + Nicotinamide adenine dinucleotide <=> 3-Oxo-OPC4-CoA + proton + Nicotinamide adenine dinucleotide - reduced in the cytosol. 3-Hydroxy-OPC4-CoA :NAD+ Oxidoreductase, encoded by WP_000486372.1 or IEA_RS03065.
- 3-Hydroxy-OPC6-CoA + Nicotinamide adenine dinucleotide <=> 3-Oxo-OPC6-CoA + proton + Nicotinamide adenine dinucleotide - reduced in the cytosol. 3-Hydroxy-OPC6-CoA:NAD+ Oxidoreductase, encoded by IEA_RS03065 or WP_000486372.1.
- 3-Hydroxy-OPC8-CoA + Nicotinamide adenine dinucleotide <=> 3-Oxo-OPC8-CoA + proton + Nicotinamide adenine dinucleotide - reduced in the cytosol. 3-Hydroxy-OPC8-CoA:NAD+ Oxidoreductase, encoded by WP_000486372.1 or IEA_RS03065.

Genes: WP_000486372.1, IEA_RS03065